AGORA2 Yersinia enterocolitica subsp enterocolitica WA 314, a genome-scale metabolic model of Yersinia enterocolitica subsp enterocolitica WA 314: subsystems with one or two reactions

Carbon fixation pathways in prokaryotes
- 3-hydroxypropanoyl-CoA(4-) ⇌ H2O + acryloyl-CoA(4-) in the cytosol. 3-Hydroxypropionyl-CoA hydro-lyase, encoded by (WP_005165875.1 or YWA314_RS09530 or YWA314_RS00635) or (YWA314_RS09940 or WP_005171655.1).

Glycine, serine and threonine metabolism
- 2-Aminobut-2-enoate + H2O ⇌ 2-Oxobutanoate + Ammonium in the cytosol. 2-Aminobut-2-enoate aminohydrolase (spontaneous), encoded by YWA314_RS15010.

Steroid metabolism
- Acetyl-CoA + cortisol ⇌ CoA + Hydrocortisone acetate in the cytosol. Acetyl-CoA:cortisol O-acetyltransferase, encoded by WP_005175907.1.
- 25(S)-trihydroxycoprostanoyl-CoA + NAD+ ⇌ 3a,7a-Dihydroxy-5b-24-oxocholestanoyl-CoA + H+ + NADH in the cytosol. 3alpha,7alpha,24-trihydroxy-5beta-cholestanoyl-CoA oxidoreductase (NAD), encoded by YWA314_RS00635 or YWA314_RS09530.

Ether lipid metabolism
- Acyl coenzyme A + 1-Alkenylglycerophosphocholine ⇌ Choline plasmalogen + CoA + H+ in the cytosol. Acyl-CoA:1-O-alk-1-enyl-glycero-3-phosphocholine 2-O-acyltransferase, encoded by WP_005175931.1.

Atrazine degradation
- Biuret + H2O ⇌ Allophanate + Ammonium in the cytosol. biuret amidohydrolase, encoded by YWA314_RS04675 or WP_004709217.1.
- Biuret + H2O + H+ ⇌ CO2 + Ammonium + Urea in the cytosol. Biuret amidohydrolase, encoded by YWA314_RS04675 or WP_004709217.1.

Transport, extracellular
- Benzamide [extracellular space] ⇌ Benzamide [periplasm]. Benzamide diffusion extracellular to periplasm, no gene assigned.

C5-branched dibasic acid metabolism
- (3S)-Citryl-CoA ⇌ Acetyl-CoA + H+ + Oxaloacetate in the cytosol. (3S)-citryl-CoA oxaloacetate-lyase (acetyl-CoA-forming), encoded by WP_005170716.1 or YWA314_RS11395.

Diphthamide synthesis
- ATP + Ammonium + Peptide diphthine ⇌ ADP + H+ + Peptide diphthamide + phosphate in the cytosol. Diphthine:ammonia ligase (ADP-forming), encoded by WP_005172691.1.

Nicotine degradation
- 2,6-Dihydroxypseudooxynicotine + H2O ⇌ 2,6-Dihydroxypyridine + 4-Methylaminobutyrate + H+ in the cytosol. 2,6-dihydroxypseudooxynicotine hydrolase, encoded by YWA314_RS16000.
- 2,3-Dimethylmalate ⇌ Propionate + Pyruvate in the cytosol. 2,3-Dimethylmalate pyruvate-lyase, encoded by WP_005171617.1.

Primary amine metabolism
- FAD + H2O + trimethylamine → FADH2 + H+ + Trimethylamine N-oxide in the cytosol. NADH:trimethylamine-N-oxide oxidoreductase, irreversible, encoded by YWA314_RS10290.
- 2 H+ + NADH + Trimethylamine N-oxide → H2O + NAD+ + trimethylamine in the cytosol. NADH:trimethylamine-N-oxide oxidorductase, irreversible, encoded by YWA314_RS10290.

Diterpenoid biosynthesis
- 2-Oxoglutarate + Gibberellin A9 + O2 ⇌ CO2 + Gibberellin A4 + Succinate in the cytosol. (Gibberellin-9),2-oxoglutarate:oxygen oxidoreductase (3beta-hydroxylating), encoded by WP_005174654.1.
- 2-Oxoglutarate + Gibberellin 20 + O2 → CO2 + Gibberellin 1 + Succinate in the cytosol. (Gibberellin-20),2-oxoglutarate:oxygen oxidoreductase (3beta-hydroxylating), encoded by WP_005174654.1.

Heparan sulfate degradation
- H2O + Lactulose → D-Fructose + D-Galactose in the cytosol. B-galactosidase (Lactulose), encoded by 1194086.3.1018_12.peg.

tRNA Charging
- L-Glutamyl-tRNA(Glu) + H+ + NADPH → L-Glutamate 1-semialdehyde + NADP+ + tRNA (Glu) in the cytosol. glutamyl-tRNA reductase (EC 1.2.1.70), encoded by WP_005169107.1 or YWA314_RS14630.
- ATP + L-glutamate + tRNA (Glu) → AMP + L-Glutamyl-tRNA(Glu) + Diphosphate in the cytosol. Glutamyl-tRNA synthetase (EC 6.1.1.17), encoded by YWA314_RS09155.

Tetrahydrobiopterin metabolism
- GTP + H2O → 7,8-dihydroneopterin 3-triphosphate(4-) + Formate + H+ in the cytosol. GTP Cyclohydrolase I (EC 3.5.4.16), encoded by 1194086.3.785_1.peg.

Inorganic ion metabolism
- Mercury + NADP+ ⇌ H+ + Hg2+ + NADPH in the cytosol. Hg:NADP+ oxidoreductase, encoded by YWA314_RS16130.

Glycosphingolipid metabolism
- gibberellin A1(1-) + H2O → GA2 + D-Galactose in the cytosol. Beta-Galactosidase (EC 3.2.1.23), encoded by YWA314_RS15365.

Arachidonic acid metabolism
- 5(S)-HPETE(1-) + 2 Reduced glutathione → 5(S)-HETE + Oxidized glutathione + H2O in the cytosol. Glutathione Peroxidase (EC 1.11.1.9), encoded by YWA314_RS13875 or WP_005169375.1.

Naphthalene degradation
- Pyruvate + Salicylaldehyde ⇌ H2O + trans-O-Hydroxybenzylidenepyruvate in the cytosol. (3E)-4-(2-hydroxyphenyl)-2-oxobut-3-enoate hydro-lyase, encoded by YWA314_RS19160.
- 2-Methylnaphthalene + Fumarate → Naphthyl-2-methyl-succinic acid in the cytosol. Spore photoproduct lyase (EC 4.1.99.-), encoded by WP_005174112.1.

Biosynthesis of siderophore group nonribosomal peptides
- H2O + Isochorismate → 2,3-Dihydro-2,3-dihydroxybenzoate + Pyruvate in the cytosol. isochorismatase (EC 3.3.2.1), encoded by WP_005173900.1 or YWA314_RS06390 or WP_005175017.1.

Histone phosphorylation
- Protein serine ⇌ [Protein]-D-serine in the cytosol. [Protein]-L-serine epimerase, encoded by WP_005176045.1 or YWA314_RS01080.
- ATP + Protein histidine → ADP + H+ + Protein N-pros-phosphohistidine in the cytosol. ATP:protein-L-histidine N(pi)-phosphotransferase, encoded by WP_005171756.1 or YWA314_RS01985 or YWA314_RS09780.

Limonene and pinene degradation
- cis-2-Methyl-5-isopropylhexa-2,5-dienal + H2O + NAD+ ⇌ cis-2-Methyl-5-isopropylhexa-2,5-dienoic acid + 2 H+ + NADH in the cytosol. cis-2-Methyl-5-isopropylhexa-2,5-dienal dehydrogenase, encoded by YWA314_RS04040 or WP_005171837.1 or WP_005174790.1.
- H2O + NAD+ + trans-2-Methyl-5-isopropylhexa-2,5-dienal ⇌ 2 H+ + NADH + trans-2-Methyl-5-isopropylhexa-2,5-dienoic acid in the cytosol. trans-2-Methyl-5-isopropylhexa-2,5-dienal dehydrogenase, encoded by WP_005171837.1 or YWA314_RS04040 or WP_005174790.1.

D-Arginine and D-ornithine metabolism
- Ornithine ⇌ D-ornithinium(1+) in the cytosol. Ornithine racemase, encoded by YWA314_RS00635 or YWA314_RS09530.

Oxalate metabolism
- ATP + CoA + H+ + oxalate(2-) ⇌ AMP + oxalyl-CoA + Diphosphate in the cytosol. Oxalate:CoA ligase (AMP-forming) (EC 6.2.1.8), encoded by WP_071530593.1 or YWA314_RS16030.

Cyanoamino acid metabolism
- (Z)-Phenylacetaldehyde oxime ⇌ Benzyl cyanide + H2O in the cytosol. (Z)-phenylacetaldehyde-oxime hydro-lyase, encoded by YWA314_RS05165 or YWA314_RS14245 or WP_005174405.1 or WP_005169247.1.

CoA catabolism
- H2O + pantetheine → cysteaminium + (R)-Pantothenate in the cytosol. (R)-Pantetheine Amidohydrolase (EC 3.5.1.92), encoded by YWA314_RS14750 or WP_005169042.1.
- N-[(R)-pantothenoyl]-L-cysteinate + ATP ⇌ N-((R)-4-Phosphopantothenoyl)-L-cysteine + ADP + H+ in the cytosol. ATP:Pantothenate 4-Phosphotransferase (EC 2.7.1.33), encoded by YWA314_RS01695.

Oxidative phosphorylation
- H2O + Diphosphate → H+ + 2 phosphate in the cytosol. Inorganic Diphosphatase (EC 3.6.1.1), encoded by (WP_002210169.1 or YWA314_RS02340) or WP_005174101.1.

Porphyrin and chlorophyll metabolism
- H2O + Pheophorbide a ⇌ CO2 + methanol + Pyropheophorbide a in the cytosol. pheophorbide-a hydrolase (decarboxylating), encoded by YWA314_RS12340.

Lipoate metabolism
- ATP + Lipoate ⇌ lipoyl-AMP(1-) + Diphosphate in the cytosol. RE1944 (EC 2.3.1.65), encoded by YWA314_RS13825.

Phosphatidylinositol phosphate metabolism
- H2O + 1-phosphatidyl-1D-myo-inositol 3-phosphate(3-) ⇌ 1-phosphatidyl-1D-myo-inositol(1-) + phosphate in the cytosol. RE3270C, encoded by WP_005170145.1.

Isoquinoline alkaloid biosynthesis
- 1,2-Dehydroreticulinium + NADPH ⇌ NADP+ + (R)-Reticuline in the cytosol. (R)-reticuline:NADP+ oxidoreductase, encoded by YWA314_RS01960.
- S-Adenosyl-L-methionine + Phospholipid olefinic fatty acid ⇌ S-Adenosyl-L-homocysteine + H+ + Phospholipid methylene fatty acid in the cytosol. S-Adenosyl-L-methionine:unsaturated-phospholipid methyltransferase, encoded by YWA314_RS00575.

Carbon fixation in photosynthetic organisms
- H2O + Sedoheptulose 1,7-bisphosphate → phosphate + Sedoheptulose 7-phosphate in the cytosol. Sedoheptulose 1,7-bisphosphate 1-phosphohydrolase, encoded by YWA314_RS16255.

Bile acid synthesis
- NAD+ + 5beta-cholestane-3alpha,7alpha,26-triol ⇌ H+ + NADH + 3alpha,7alpha-dihydroxy-5beta-cholestan-26-al in the cytosol. Alcohol Dehydrogenase Bile Acid Biosynthesis, encoded by YWA314_RS05735 or YWA314_RS14065 or WP_005174663.1.